A KEGG organism pathway
Organism: Helicobacter pylori UM037 (Prokaryotes > Bacteria > Campylobacterota > Helicobacter) (part 2 of 4)
Derived from the reference map by orthology, which does not show that the pathway is active here.

Reaction sequence 19
4. Dehypoxanthine futalosine <=> Cyclic dehypoxanthine futalosine. Dehypoxanthine futalosine + S-Adenosyl-L-methionine <=> Cyclic dehypoxanthine futalosine + 5'-Deoxyadenosine + L-Methionine (R08588, EC 1.21.98.1). Catalysed by cyclic dehypoxanthinyl futalosine synthase: K750_05595.
5. Cyclic dehypoxanthine futalosine <=> 1,4-Dihydroxy-6-naphthoate. Cyclic dehypoxanthine futalosine <=> 1,4-Dihydroxy-6-naphthoate + Glycerone (R08589, EC 4.1.99.29). Catalysed by 5,8-dihydroxy-2-naphthoate synthase: K750_07785.

Reaction sequence 20
1. IMP <=> N6-(1,2-Dicarboxyethyl)-AMP. GTP + IMP + L-Aspartate <=> GDP + Orthophosphate + N6-(1,2-Dicarboxyethyl)-AMP (R01135, EC 6.3.4.4). Catalysed by adenylosuccinate synthase: K750_07220.
2. N6-(1,2-Dicarboxyethyl)-AMP <=> AMP. N6-(1,2-Dicarboxyethyl)-AMP <=> Fumarate + AMP (R01083, EC 4.3.2.2). Catalysed by adenylosuccinate lyase: K750_07160.
3. AMP <=> ADP. ATP + AMP <=> 2 ADP (R00127, EC 2.7.4.3). Catalysed by adenylate kinase: K750_05385.
4. ADP <=> ATP. ATP + NDP <=> ADP + Nucleoside triphosphate (R00331, EC 2.7.4.6). Catalysed by nucleoside-diphosphate kinase: K750_07565.

Reaction sequence 21
1. D-Ribulose 5-phosphate <=> D-Arabinose 5-phosphate. D-Arabinose 5-phosphate <=> D-Ribulose 5-phosphate (R01530, EC 5.3.1.13). Catalysed by arabinose-5-phosphate isomerase: K750_01320.
2. D-Arabinose 5-phosphate <=> 3-Deoxy-D-manno-octulosonate 8-phosphate. 3-Deoxy-D-manno-octulosonate 8-phosphate + Orthophosphate <=> Phosphoenolpyruvate + D-Arabinose 5-phosphate + H2O (R03254, EC 2.5.1.55). Catalysed by 2-dehydro-3-deoxyphosphooctonate aldolase (KDO 8-P synthase): K750_00160.
3. 3-Deoxy-D-manno-octulosonate 8-phosphate <=> 3-Deoxy-D-manno-octulosonate. 3-Deoxy-D-manno-octulosonate 8-phosphate + H2O <=> 3-Deoxy-D-manno-octulosonate + Orthophosphate (R03350, EC 3.1.3.45). Catalysed by 3-deoxy-D-manno-octulosonate 8-phosphate phosphatase (KDO 8-P phosphatase): K750_00275.
4. 3-Deoxy-D-manno-octulosonate <=> CMP-3-deoxy-D-manno-octulosonate. CTP + 3-Deoxy-D-manno-octulosonate <=> Diphosphate + CMP-3-deoxy-D-manno-octulosonate (R03351, EC 2.7.7.38). Catalysed by 3-deoxy-manno-octulosonate cytidylyltransferase (CMP-KDO synthetase): K750_07350.

Reaction sequence 22
1. beta-D-Glucose 6-phosphate <=> D-Glucono-1,5-lactone 6-phosphate. beta-D-Glucose 6-phosphate + NADP+ <=> D-Glucono-1,5-lactone 6-phosphate + NADPH + H+ (R02736, EC 1.1.1.363, 1.1.1.49). Catalysed by glucose-6-phosphate 1-dehydrogenase: K750_07100.
2. D-Glucono-1,5-lactone 6-phosphate <=> 6-Phospho-D-gluconate. D-Glucono-1,5-lactone 6-phosphate + H2O <=> 6-Phospho-D-gluconate (R02035, EC 3.1.1.31). Catalysed by 6-phosphogluconolactonase: K750_07105.
3. 6-Phospho-D-gluconate <=> 2-Dehydro-3-deoxy-6-phospho-D-gluconate. 6-Phospho-D-gluconate <=> 2-Dehydro-3-deoxy-6-phospho-D-gluconate + H2O (R02036, EC 4.2.1.12). Catalysed by phosphogluconate dehydratase: K750_07095.
4. 2-Dehydro-3-deoxy-6-phospho-D-gluconate <=> D-Glyceraldehyde 3-phosphate + Pyruvate (R05605, EC 4.1.2.14). Catalysed by 2-dehydro-3-deoxyphosphogluconate aldolase / (4S)-4-hydroxy-2-oxoglutarate aldolase: K750_07090.

Reaction sequence 23 (genes listed for only part of it)
1. Acetyl-CoA <=> Malonyl-CoA. ATP + Acetyl-CoA + HCO3- <=> ADP + Orthophosphate + Malonyl-CoA (R00742, EC 6.4.1.2). Catalysed by acetyl-CoA carboxylase, biotin carboxylase subunit: K750_07000; acetyl-CoA carboxylase carboxyl transferase subunit alpha: K750_05065; acetyl-CoA carboxylase carboxyl transferase subunit beta: K750_06550; acetyl-CoA carboxylase biotin carboxyl carrier protein: K750_06995.
2. Malonyl-CoA <=> Malonyl-[acyl-carrier protein]. Malonyl-CoA + Acyl-carrier protein <=> CoA + Malonyl-[acyl-carrier protein] (R01626, EC 2.3.1.39). Catalysed by [acyl-carrier-protein] S-malonyltransferase: K750_09395.
3. From the substrate of step 1: Acetyl-CoA <=> Acetyl-[acyl-carrier protein]. Reaction R01624. No gene is listed for this step.
4. Acetyl-[acyl-carrier protein] + Malonyl-[acyl-carrier protein] <=> Acetoacetyl-[acp]. Reaction R04355 (K750_05070), as in step 1 of reaction sequence 1.
  Alternative to steps 3-4: Acetyl-CoA + Malonyl-[acyl-carrier protein] <=> Acetoacetyl-[acp]. Acetyl-CoA + Malonyl-[acyl-carrier protein] <=> Acetoacetyl-[acp] + CoA + CO2 (R10707, EC 2.3.1.180). Catalysed by 3-oxoacyl-[acyl-carrier-protein] synthase III: K750_07545.

Reaction sequence 24
1. 5-(2-Hydroxyethyl)-4-methylthiazole <=> 4-Methyl-5-(2-phosphooxyethyl)thiazole. ATP + 5-(2-Hydroxyethyl)-4-methylthiazole <=> ADP + 4-Methyl-5-(2-phosphooxyethyl)thiazole (R04448, EC 2.7.1.50). Catalysed by hydroxyethylthiazole kinase: K750_04715.
2. New starting compound: 4-Amino-5-hydroxymethyl-2-methylpyrimidine <=> 4-Amino-2-methyl-5-(phosphooxymethyl)pyrimidine. ATP + 4-Amino-5-hydroxymethyl-2-methylpyrimidine <=> ADP + 4-Amino-2-methyl-5-(phosphooxymethyl)pyrimidine (R03471, EC 2.7.1.49). Catalysed by hydroxymethylpyrimidine/phosphomethylpyrimidine kinase: K750_04720.
3. 4-Amino-2-methyl-5-(phosphooxymethyl)pyrimidine <=> 4-Amino-5-hydroxymethyl-2-methylpyrimidine diphosphate. ATP + 4-Amino-2-methyl-5-(phosphooxymethyl)pyrimidine <=> ADP + 4-Amino-5-hydroxymethyl-2-methylpyrimidine diphosphate (R04509, EC 2.7.4.7). Catalysed by hydroxymethylpyrimidine/phosphomethylpyrimidine kinase: K750_04720.
4. 4-Amino-5-hydroxymethyl-2-methylpyrimidine diphosphate + 4-Methyl-5-(2-phosphooxyethyl)thiazole <=> Thiamin monophosphate. 4-Amino-5-hydroxymethyl-2-methylpyrimidine diphosphate + 4-Methyl-5-(2-phosphooxyethyl)thiazole <=> Diphosphate + Thiamin monophosphate (R03223, EC 2.5.1.3). Catalysed by thiamine-phosphate pyrophosphorylase: K750_04725.

Reaction sequence 25
1. alpha-D-Glucose <=> alpha-D-Glucose 6-phosphate. ATP + alpha-D-Glucose <=> ADP + alpha-D-Glucose 6-phosphate (R01786, EC 2.7.1.2). Catalysed by glucokinase: K750_07110.
2. alpha-D-Glucose 6-phosphate <=> D-Glucose 1-phosphate. D-Glucose 1-phosphate <=> alpha-D-Glucose 6-phosphate (R00959, EC 5.4.2.2). Catalysed by phosphomannomutase / phosphoglucomutase: K750_02065.
3. D-Glucose 1-phosphate <=> UDP-glucose. UTP + D-Glucose 1-phosphate <=> Diphosphate + UDP-glucose (R00289, EC 2.7.7.9). Catalysed by UTP--glucose-1-phosphate uridylyltransferase: K750_05540.

Reaction sequence 26
1. Phosphatidate <=> CDP-diacylglycerol. CTP + Phosphatidate <=> Diphosphate + CDP-diacylglycerol (R01799, EC 2.7.7.41). Catalysed by phosphatidate cytidylyltransferase: K750_07440.
2. CDP-diacylglycerol <=> Phosphatidylserine. CDP-diacylglycerol + L-Serine <=> CMP + Phosphatidylserine (R01800, EC 2.7.8.8). Catalysed by CDP-diacylglycerol---serine O-phosphatidyltransferase: K750_03450.
3. Phosphatidylserine <=> Phosphatidylethanolamine. Phosphatidylserine <=> Phosphatidylethanolamine + CO2 (R02055, EC 4.1.1.65). Catalysed by phosphatidylserine decarboxylase: K750_01625.

Reaction sequence 27
1. L-Serine <=> O-Acetyl-L-serine. L-Serine + Acetyl-CoA <=> O-Acetyl-L-serine + CoA (R00586, EC 2.3.1.30). Catalysed by serine O-acetyltransferase: K750_02390.
2. O-Acetyl-L-serine + Hydrogen sulfide <=> L-Cysteine. O-Acetyl-L-serine + Hydrogen sulfide <=> L-Cysteine + Acetate (R00897, EC 2.5.1.47). Catalysed by cysteine synthase: K750_09480.

Reaction sequence 28
1. L-Proline <=> (S)-1-Pyrroline-5-carboxylate. L-Proline + Quinone <=> (S)-1-Pyrroline-5-carboxylate + Hydroquinone (R01253, EC 1.5.5.2). Catalysed by RHH-type transcriptional regulator, proline utilization regulon repressor / proline dehydrogenase / delta 1-pyrroline-5-carboxylate dehydrogenase: K750_09195.
2. (S)-1-Pyrroline-5-carboxylate <=> L-Glutamate 5-semialdehyde. L-Glutamate 5-semialdehyde <=> (S)-1-Pyrroline-5-carboxylate + H2O (R03314). Non-enzymatic.
3. L-Glutamate 5-semialdehyde <=> L-Glutamate. L-Glutamate 5-semialdehyde + NADP+ + H2O <=> L-Glutamate + NADPH + H+ (R13148, EC 1.2.1.88). Catalysed by RHH-type transcriptional regulator, proline utilization regulon repressor / proline dehydrogenase / delta 1-pyrroline-5-carboxylate dehydrogenase: K750_09195.

Reaction sequence 29
1. GDP-mannose <=> GDP-4-dehydro-6-deoxy-D-mannose. GDP-mannose <=> GDP-4-dehydro-6-deoxy-D-mannose + H2O (R00888, EC 4.2.1.47). Catalysed by GDPmannose 4,6-dehydratase: K750_09140.
2. GDP-4-dehydro-6-deoxy-D-mannose <=> GDP-L-fucose. GDP-L-fucose + NADP+ <=> GDP-4-dehydro-6-deoxy-D-mannose + NADPH + H+ (R05692, EC 1.1.1.271). Catalysed by GDP-L-fucose synthase: K750_09145.

Reaction sequence 30 (genes listed for only part of it)
1. Acetyl-CoA + Oxaloacetate <=> Citrate. Reaction R00351 (K750_00055), as in step 1 of reaction sequence 6.
2. Citrate <=> Isocitrate. Reaction R01325 (K750_06405), as in step 2 of reaction sequence 6. Then: Reaction R01900 (K750_06405), as in step 2 of reaction sequence 6. Alternatively: Reaction R01324 (K750_06405), as in step 2 of reaction sequence 6.
3. Isocitrate <=> 2-Oxoglutarate. Reaction R01899 (K750_00050), as in step 3 of reaction sequence 6. Then: Reaction R00268 (K750_00050), as in step 3 of reaction sequence 6. Alternatively: Reaction R00267 (K750_00050), as in step 3 of reaction sequence 6.
4. 2-Oxoglutarate + Enzyme N6-(lipoyl)lysine => [Dihydrolipoyllysine-residue succinyltransferase] S-succinyldihydrolipoyllysine. Reaction R00621 then R03316 or R01700. No gene is listed for this step.
5. [Dihydrolipoyllysine-residue succinyltransferase] S-succinyldihydrolipoyllysine => Succinyl-CoA + Enzyme N6-(dihydrolipoyl)lysine. Reaction R02570. No gene is listed for this step.
6. Enzyme N6-(dihydrolipoyl)lysine <=> Enzyme N6-(lipoyl)lysine. Reaction R07618. No gene is listed for this step.
  Alternative to steps 4-5: 2-Oxoglutarate <=> Succinyl-CoA. 2 Reduced ferredoxin + Succinyl-CoA + CO2 + 2 H+ <=> 2 Oxidized ferredoxin + 2-Oxoglutarate + CoA (R01197, EC 1.2.7.11, 1.2.7.3). Catalysed by 2-oxoglutarate/2-oxoacid ferredoxin oxidoreductase subunit alpha: K750_05230; 2-oxoglutarate/2-oxoacid ferredoxin oxidoreductase subunit beta: K750_05235; 2-oxoglutarate ferredoxin oxidoreductase subunit delta: K750_05225; 2-oxoglutarate ferredoxin oxidoreductase subunit gamma: oorC (K750_05240).
7. Succinyl-CoA <=> Succinate. Reaction R00405 or R00432 or R00727 or R10343. No gene is listed for this step.
8. Succinate <=> Fumarate. Quinone + Succinate <=> Hydroquinone + Fumarate (R02164, EC 1.3.5.1). Catalysed by succinate dehydrogenase flavoprotein subunit: K750_07595; succinate dehydrogenase iron-sulfur subunit: frdB (K750_07600); succinate dehydrogenase subunit C: K750_07590.
9. Fumarate <=> (S)-Malate. (S)-Malate <=> Fumarate + H2O (R01082, EC 4.2.1.2). Catalysed by fumarate hydratase, class II: fumC (K750_01810).
10. (S)-Malate <=> Oxaloacetate. (S)-Malate + Quinone <=> Oxaloacetate + Hydroquinone (R00361, EC 1.1.5.4). Catalysed by malate dehydrogenase (quinone): K750_09375.

Reaction sequence 31 (genes listed for only part of it)
1. CO2 + D-Ribulose 1,5-bisphosphate <=> 3-Phospho-D-glycerate. Reaction R00024. No gene is listed for this step.
2. 3-Phospho-D-glycerate <=> 3-Phospho-D-glyceroyl phosphate. ATP + 3-Phospho-D-glycerate <=> ADP + 3-Phospho-D-glyceroyl phosphate (R01512, EC 2.7.2.3). Catalysed by phosphoglycerate kinase: pgk (K750_01710).
3. 3-Phospho-D-glyceroyl phosphate <=> D-Glyceraldehyde 3-phosphate. D-Glyceraldehyde 3-phosphate + Orthophosphate + NAD+ <=> 3-Phospho-D-glyceroyl phosphate + NADH + H+ (R01061, EC 1.2.1.12). Catalysed by glyceraldehyde 3-phosphate dehydrogenase (phosphorylating): K750_01705, K750_04340.
4. D-Glyceraldehyde 3-phosphate <=> Glycerone phosphate (R01015, EC 5.3.1.1). Catalysed by triosephosphate isomerase (TIM): K750_07585.
5. D-Glyceraldehyde 3-phosphate + Glycerone phosphate <=> D-Fructose 1,6-bisphosphate. D-Fructose 1,6-bisphosphate <=> Glycerone phosphate + D-Glyceraldehyde 3-phosphate (R01068, EC 4.1.2.13). Catalysed by fructose-bisphosphate aldolase, class II: kbaY (K750_07660).
6. D-Fructose 1,6-bisphosphate <=> D-Fructose 6-phosphate. D-Fructose 1,6-bisphosphate + H2O <=> D-Fructose 6-phosphate + Orthophosphate (R00762, EC 3.1.3.11). Catalysed by fructose-1,6-bisphosphatase I: K750_00470.
7. D-Fructose 6-phosphate + D-Glyceraldehyde 3-phosphate <=> D-Erythrose 4-phosphate + D-Xylulose 5-phosphate. Reaction R01067 (K750_03370), as in step 1 of reaction sequence 15.
8. D-Erythrose 4-phosphate + Glycerone phosphate <=> Sedoheptulose 1,7-bisphosphate. Sedoheptulose 1,7-bisphosphate <=> Glycerone phosphate + D-Erythrose 4-phosphate (R01829, EC 4.1.2.13). Catalysed by fructose-bisphosphate aldolase, class II: kbaY.
9. From the product of step 7: D-Erythrose 4-phosphate + D-Fructose 6-phosphate <=> Sedoheptulose 7-phosphate + D-Glyceraldehyde 3-phosphate. Reaction R08575 (K750_00960), as in step 2 of reaction sequence 15.
10. From the product of step 8: Sedoheptulose 1,7-bisphosphate <=> Sedoheptulose 7-phosphate. Reaction R01845. No gene is listed for this step.
11. Sedoheptulose 7-phosphate + D-Glyceraldehyde 3-phosphate <=> D-Ribose 5-phosphate + D-Xylulose 5-phosphate. Reaction R01641 (K750_03370), as in step 3 of reaction sequence 15.
12. D-Ribose 5-phosphate <=> D-Ribulose 5-phosphate. Reaction R01056 (K750_05150), as in step 5 of reaction sequence 15.
13. From the product of step 11: D-Xylulose 5-phosphate <=> D-Ribulose 5-phosphate. Reaction R01529 (K750_00475), as in step 4 of reaction sequence 15.
14. D-Ribulose 5-phosphate <=> D-Ribulose 1,5-bisphosphate. Reaction R01523. No gene is listed for this step.

Reaction sequence 32 (genes listed for only part of it)
1. beta-D-Glucose 6-phosphate <=> D-Glucono-1,5-lactone 6-phosphate. Reaction R02736 (K750_07100), as in step 1 of reaction sequence 22. Alternatively: beta-D-Glucose 6-phosphate + NAD+ <=> D-Glucono-1,5-lactone 6-phosphate + NADH + H+ (R10907, EC 1.1.1.363). Catalysed by glucose-6-phosphate 1-dehydrogenase: K750_07100.
2. D-Glucono-1,5-lactone 6-phosphate <=> 6-Phospho-D-gluconate. Reaction R02035 (K750_07105), as in step 2 of reaction sequence 22.
3. 6-Phospho-D-gluconate <=> D-Ribulose 5-phosphate. Reaction R01528 or R10221. No gene is listed for this step.
4. D-Ribulose 5-phosphate <=> D-Xylulose 5-phosphate. Reaction R01529 (K750_00475), as in step 4 of reaction sequence 15.
5. From the product of step 3: D-Ribulose 5-phosphate <=> D-Ribose 5-phosphate. Reaction R01056 (K750_05150), as in step 5 of reaction sequence 15.
6. D-Ribose 5-phosphate + D-Xylulose 5-phosphate <=> Sedoheptulose 7-phosphate + D-Glyceraldehyde 3-phosphate. Reaction R01641 (K750_03370), as in step 3 of reaction sequence 15.
7. Sedoheptulose 7-phosphate + D-Glyceraldehyde 3-phosphate <=> D-Erythrose 4-phosphate + D-Fructose 6-phosphate. Reaction R08575 (K750_00960), as in step 2 of reaction sequence 15.
8. D-Erythrose 4-phosphate + D-Xylulose 5-phosphate <=> D-Fructose 6-phosphate + D-Glyceraldehyde 3-phosphate. Reaction R01067 (K750_03370), as in step 1 of reaction sequence 15.
9. D-Fructose 6-phosphate <=> alpha-D-Glucose 6-phosphate. alpha-D-Glucose 6-phosphate <=> D-Fructose 6-phosphate (R13199, EC 5.3.1.9). Catalysed by glucose-6-phosphate isomerase: pgi (K750_02610).
10. alpha-D-Glucose 6-phosphate <=> beta-D-Glucose 6-phosphate (R02739, EC 5.3.1.9). Catalysed by glucose-6-phosphate isomerase: pgi.

Reaction sequence 33 (genes listed for only part of it)
1. UDP-N-acetyl-alpha-D-glucosamine <=> UDP-3-O-(3-hydroxytetradecanoyl)-N-acetylglucosamine. (3R)-3-Hydroxytetradecanoyl-[acyl-carrier protein] + UDP-N-acetyl-alpha-D-glucosamine <=> Acyl-carrier protein + UDP-3-O-(3-hydroxytetradecanoyl)-N-acetylglucosamine (R04567, EC 2.3.1.129). Catalysed by UDP-N-acetylglucosamine acyltransferase: K750_01540.
2. UDP-3-O-(3-hydroxytetradecanoyl)-N-acetylglucosamine <=> UDP-3-O-(3-hydroxytetradecanoyl)-D-glucosamine. UDP-3-O-(3-hydroxytetradecanoyl)-N-acetylglucosamine + H2O <=> UDP-3-O-(3-hydroxytetradecanoyl)-D-glucosamine + Acetate (R04587, EC 3.5.1.108). Catalysed by UDP-3-O-[3-hydroxymyristoyl] N-acetylglucosamine deacetylase: K750_03545.
3. UDP-3-O-(3-hydroxytetradecanoyl)-D-glucosamine <=> UDP-2,3-bis(3-hydroxytetradecanoyl)glucosamine. UDP-3-O-(3-hydroxytetradecanoyl)-D-glucosamine + (3R)-3-Hydroxytetradecanoyl-[acyl-carrier protein] <=> UDP-2,3-bis(3-hydroxytetradecanoyl)glucosamine + Acyl-carrier protein (R04550, EC 2.3.1.191). Catalysed by UDP-3-O-[3-hydroxymyristoyl] glucosamine N-acyltransferase: K750_07575.
4. UDP-2,3-bis(3-hydroxytetradecanoyl)glucosamine <=> Lipid X. UDP-2,3-bis(3-hydroxytetradecanoyl)glucosamine + H2O <=> UMP + Lipid X (R04549, EC 3.6.1.54). Catalysed by UDP-2,3-diacylglucosamine hydrolase: K750_06875.
5. UDP-2,3-bis(3-hydroxytetradecanoyl)glucosamine + Lipid X <=> Lipid A disaccharide. UDP-2,3-bis(3-hydroxytetradecanoyl)glucosamine + Lipid X <=> UDP + Lipid A disaccharide (R04606, EC 2.4.1.182). Catalysed by lipid-A-disaccharide synthase: K750_04620.
6. Lipid A disaccharide <=> 2,3,2'3'-Tetrakis(3-hydroxytetradecanoyl)-D-glucosaminyl-1,6-beta-D-glucosamine 1,4'-bisphosphate. ATP + Lipid A disaccharide <=> ADP + 2,3,2'3'-Tetrakis(3-hydroxytetradecanoyl)-D-glucosaminyl-1,6-beta-D-glucosamine 1,4'-bisphosphate (R04657, EC 2.7.1.130). Catalysed by tetraacyldisaccharide 4'-kinase: K750_03230.
7. 2,3,2'3'-Tetrakis(3-hydroxytetradecanoyl)-D-glucosaminyl-1,6-beta-D-glucosamine 1,4'-bisphosphate <=> 3-Deoxy-D-manno-octulosonyl-lipid IV(A). 2,3,2'3'-Tetrakis(3-hydroxytetradecanoyl)-D-glucosaminyl-1,6-beta-D-glucosamine 1,4'-bisphosphate + CMP-3-deoxy-D-manno-octulosonate <=> 3-Deoxy-D-manno-octulosonyl-lipid IV(A) + CMP (R04658, EC 2.4.99.12). Catalysed by 3-deoxy-D-manno-octulosonic-acid transferase: K750_06585.
8. 3-Deoxy-D-manno-octulosonyl-lipid IV(A) <=> KDO2-lipid IVA. 3-Deoxy-D-manno-octulosonyl-lipid IV(A) + CMP-3-deoxy-D-manno-octulosonate <=> KDO2-lipid IVA + CMP (R05074, EC 2.4.99.13). Catalysed by 3-deoxy-D-manno-octulosonic-acid transferase: K750_06585.
9. KDO2-lipid IVA <=> Lauroyl-KDO2-lipid IV(A). Dodecanoyl-[acyl-carrier protein] + KDO2-lipid IVA <=> Lauroyl-KDO2-lipid IV(A) + Acyl-carrier protein (R05146, EC 2.3.1.241). Catalysed by Kdo2-lipid IVA lauroyltransferase/acyltransferase: K750_02975.
10. Lauroyl-KDO2-lipid IV(A) <=> KDO2-lipid A. Reaction R05075. No gene is listed for this step.

Reaction sequence 34 (genes listed for only part of it)
1. L-Aspartate <=> 4-Phospho-L-aspartate. Reaction R00480 (K750_02310), as in step 1 of reaction sequence 9.
2. 4-Phospho-L-aspartate <=> L-Aspartate 4-semialdehyde. Reaction R02291 (K750_02495), as in step 2 of reaction sequence 9.
3. L-Aspartate 4-semialdehyde <=> (2S,4S)-4-Hydroxy-2,3,4,5-tetrahydrodipicolinate. L-Aspartate 4-semialdehyde + Pyruvate <=> (2S,4S)-4-Hydroxy-2,3,4,5-tetrahydrodipicolinate + H2O (R10147, EC 4.3.3.7). Catalysed by 4-hydroxy-tetrahydrodipicolinate synthase: K750_03745.
4. (2S,4S)-4-Hydroxy-2,3,4,5-tetrahydrodipicolinate <=> 2,3,4,5-Tetrahydrodipicolinate. 2,3,4,5-Tetrahydrodipicolinate + NAD+ + H2O <=> (2S,4S)-4-Hydroxy-2,3,4,5-tetrahydrodipicolinate + NADH + H+ (R04198, EC 1.17.1.8). Catalysed by 4-hydroxy-tetrahydrodipicolinate reductase: K750_04035. Alternatively: 2,3,4,5-Tetrahydrodipicolinate + NADP+ + H2O <=> (2S,4S)-4-Hydroxy-2,3,4,5-tetrahydrodipicolinate + NADPH + H+ (R04199, EC 1.17.1.8). Catalysed by 4-hydroxy-tetrahydrodipicolinate reductase: K750_04035.
5. 2,3,4,5-Tetrahydrodipicolinate <=> N-Succinyl-2-L-amino-6-oxoheptanedioate. Succinyl-CoA + 2,3,4,5-Tetrahydrodipicolinate + H2O <=> CoA + N-Succinyl-2-L-amino-6-oxoheptanedioate (R04365, EC 2.3.1.117). Catalysed by 2,3,4,5-tetrahydropyridine-2,6-dicarboxylate N-succinyltransferase: K750_05430.
6. N-Succinyl-2-L-amino-6-oxoheptanedioate <=> N-Succinyl-LL-2,6-diaminoheptanedioate. Reaction R04475. No gene is listed for this step.
7. N-Succinyl-LL-2,6-diaminoheptanedioate <=> LL-2,6-Diaminoheptanedioate. N-Succinyl-LL-2,6-diaminoheptanedioate + H2O <=> Succinate + LL-2,6-Diaminoheptanedioate (R02734, EC 3.5.1.18). Catalysed by succinyl-diaminopimelate desuccinylase: K750_07455.
8. LL-2,6-Diaminoheptanedioate <=> meso-2,6-Diaminoheptanedioate (R02735, EC 5.1.1.7). Catalysed by diaminopimelate epimerase: K750_05110.
9. meso-2,6-Diaminoheptanedioate <=> L-Lysine. meso-2,6-Diaminoheptanedioate <=> L-Lysine + CO2 (R00451, EC 4.1.1.20). Catalysed by diaminopimelate decarboxylase: K750_03025.

Reaction sequence 35 (genes listed for only part of it)
1. Acetyl-CoA <=> Pyruvate. 2 Reduced ferredoxin + Acetyl-CoA + CO2 + 2 H+ <=> 2 Oxidized ferredoxin + Pyruvate + CoA (R01196, EC 1.2.7.1, 1.2.7.11). Catalysed by pyruvate ferredoxin oxidoreductase alpha subunit: K750_07150; pyruvate ferredoxin oxidoreductase beta subunit: K750_07155; pyruvate ferredoxin oxidoreductase delta subunit: porD (K750_07145); pyruvate ferredoxin oxidoreductase gamma subunit: porC (K750_07140); 2-oxoglutarate/2-oxoacid ferredoxin oxidoreductase subunit alpha: K750_05230; 2-oxoglutarate/2-oxoacid ferredoxin oxidoreductase subunit beta: K750_05235. Alternatively: Pyruvate + CoA + Oxidized flavodoxin <=> Acetyl-CoA + CO2 + Reduced flavodoxin (R10866, EC 1.2.8.1). Catalysed by pyruvate synthase (flavodoxin) subunit B: K750_07155; pyruvate synthase (flavodoxin) subunit C: porC; pyruvate synthase (flavodoxin) subunit D: porD.
2. Pyruvate <=> Phosphoenolpyruvate. ATP + Pyruvate + H2O <=> AMP + Phosphoenolpyruvate + Orthophosphate (R00199, EC 2.7.9.2). Catalysed by pyruvate, water dikinase: K750_07940.
3. Phosphoenolpyruvate <=> Oxaloacetate. Reaction R00345. No gene is listed for this step.
4. Oxaloacetate <=> (S)-Malate. Reaction R00342. No gene is listed for this step.
5. (S)-Malate <=> Fumarate. Reaction R01082 (fumC), as in step 9 of reaction sequence 30.
6. Fumarate <=> Succinate. Reaction R02164 (K750_07595, frdB, K750_07590), as in step 8 of reaction sequence 30.
7. Succinate <=> Succinyl-CoA. Reaction R00405. No gene is listed for this step.
8. Succinyl-CoA <=> 2-Oxoglutarate. Reaction R01197 (K750_05230, K750_05235, K750_05225, oorC), as in the alternative to steps 4-5 of reaction sequence 30.
9. 2-Oxoglutarate <=> Isocitrate. Reaction R00267 (K750_00050), as in step 3 of reaction sequence 6.
10. Isocitrate <=> cis-Aconitate. Reaction R01900 (K750_06405), as in step 2 of reaction sequence 6.
11. cis-Aconitate <=> Citrate. Reaction R01325 (K750_06405), as in step 2 of reaction sequence 6.
12. Citrate <=> (3S)-Citryl-CoA. Reaction R01322. No gene is listed for this step.
13. (3S)-Citryl-CoA <=> Oxaloacetate + Acetyl-CoA. Reaction R00354. No gene is listed for this step.

Reaction sequence 36 (genes listed for only part of it)
1. Malonyl-[acyl-carrier protein] <=> Malonyl-[acp] methyl ester. S-Adenosyl-L-methionine + Malonyl-[acyl-carrier protein] <=> S-Adenosyl-L-homocysteine + Malonyl-[acp] methyl ester (R09543, EC 2.1.1.197). Catalysed by malonyl-CoA O-methyltransferase: K750_02170.
2. Malonyl-[acp] methyl ester <=> 3-Ketoglutaryl-[acp] methyl ester. Malonyl-[acp] methyl ester + Malonyl-[acyl-carrier protein] <=> 3-Ketoglutaryl-[acp] methyl ester + CO2 + Acyl-carrier protein (R10115, EC 2.3.1.179). Catalysed by 3-oxoacyl-[acyl-carrier-protein] synthase II: K750_05070.
3. 3-Ketoglutaryl-[acp] methyl ester <=> 3-Hydroxyglutaryl-[acp] methyl ester. 3-Ketoglutaryl-[acp] methyl ester + NADPH + H+ <=> 3-Hydroxyglutaryl-[acp] methyl ester + NADP+ (R10116, EC 1.1.1.100). Catalysed by 3-oxoacyl-[acyl-carrier protein] reductase: K750_05085.
4. 3-Hydroxyglutaryl-[acp] methyl ester <=> Enoylglutaryl-[acp] methyl ester. 3-Hydroxyglutaryl-[acp] methyl ester <=> Enoylglutaryl-[acp] methyl ester + H2O (R10117, EC 4.2.1.59). Catalysed by 3-hydroxyacyl-[acyl-carrier-protein] dehydratase: K750_01535.
5. Enoylglutaryl-[acp] methyl ester <=> Glutaryl-[acp] methyl ester. Enoylglutaryl-[acp] methyl ester + NADPH + H+ <=> Glutaryl-[acp] methyl ester + NADP+ (R10118, EC 1.3.1.10). Catalysed by enoyl-[acyl-carrier protein] reductase I: K750_07580.
6. Glutaryl-[acp] methyl ester <=> 3-Ketopimeloyl-[acp] methyl ester. Glutaryl-[acp] methyl ester + Malonyl-[acyl-carrier protein] <=> 3-Ketopimeloyl-[acp] methyl ester + CO2 + Acyl-carrier protein (R10119, EC 2.3.1.179). Catalysed by 3-oxoacyl-[acyl-carrier-protein] synthase II: K750_05070.
7. 3-Ketopimeloyl-[acp] methyl ester <=> 3-Hydroxypimeloyl-[acp] methyl ester. 3-Ketopimeloyl-[acp] methyl ester + NADPH + H+ <=> 3-Hydroxypimeloyl-[acp] methyl ester + NADP+ (R10120, EC 1.1.1.100). Catalysed by 3-oxoacyl-[acyl-carrier protein] reductase: K750_05085.
8. 3-Hydroxypimeloyl-[acp] methyl ester <=> Enoylpimeloyl-[acp] methyl ester. 3-Hydroxypimeloyl-[acp] methyl ester <=> Enoylpimeloyl-[acp] methyl ester + H2O (R10121, EC 4.2.1.59). Catalysed by 3-hydroxyacyl-[acyl-carrier-protein] dehydratase: K750_01535.
9. Enoylpimeloyl-[acp] methyl ester <=> Pimeloyl-[acyl-carrier protein] methyl ester. Enoylpimeloyl-[acp] methyl ester + NADPH + H+ <=> Pimeloyl-[acyl-carrier protein] methyl ester + NADP+ (R10122, EC 1.3.1.10). Catalysed by enoyl-[acyl-carrier protein] reductase I: K750_07580.
10. Pimeloyl-[acyl-carrier protein] methyl ester <=> Pimeloyl-[acyl-carrier protein]. Reaction R09725. No gene is listed for this step.

Reaction sequence 37 (genes listed for only part of it)
1. GTP <=> 2,5-Diamino-6-(5-phospho-D-ribosylamino)pyrimidin-4(3H)-one. GTP + 4 H2O <=> Formate + 2,5-Diamino-6-(5-phospho-D-ribosylamino)pyrimidin-4(3H)-one + 2 Orthophosphate (R00425, EC 3.5.4.25). Catalysed by GTP cyclohydrolase II: K750_04930; 3,4-dihydroxy 2-butanone 4-phosphate synthase / GTP cyclohydrolase II: K750_04920.
2. 2,5-Diamino-6-(5-phospho-D-ribosylamino)pyrimidin-4(3H)-one <=> 5-Amino-6-(5'-phosphoribosylamino)uracil. 2,5-Diamino-6-(5-phospho-D-ribosylamino)pyrimidin-4(3H)-one + H2O <=> 5-Amino-6-(5'-phosphoribosylamino)uracil + Ammonia (R03459, EC 3.5.4.26). Catalysed by diaminohydroxyphosphoribosylaminopyrimidine deaminase / 5-amino-6-(5-phosphoribosylamino)uracil reductase: K750_01015.
3. 5-Amino-6-(5'-phosphoribosylamino)uracil <=> 5-Amino-6-(5'-phospho-D-ribitylamino)uracil. 5-Amino-6-(5'-phospho-D-ribitylamino)uracil + NADP+ <=> 5-Amino-6-(5'-phosphoribosylamino)uracil + NADPH + H+ (R03458, EC 1.1.1.193). Catalysed by diaminohydroxyphosphoribosylaminopyrimidine deaminase / 5-amino-6-(5-phosphoribosylamino)uracil reductase: K750_01015.
4. 5-Amino-6-(5'-phospho-D-ribitylamino)uracil <=> 5-Amino-6-(1-D-ribitylamino)uracil. Reaction R07280. No gene is listed for this step.
5. New starting compound: D-Ribulose 5-phosphate <=> L-3,4-Dihydroxybutan-2-one 4-phosphate. D-Ribulose 5-phosphate <=> L-3,4-Dihydroxybutan-2-one 4-phosphate + Formate (R07281, EC 4.1.99.12). Catalysed by 3,4-dihydroxy 2-butanone 4-phosphate synthase / GTP cyclohydrolase II: K750_04920.
6. 5-Amino-6-(1-D-ribitylamino)uracil + L-3,4-Dihydroxybutan-2-one 4-phosphate <=> 6,7-Dimethyl-8-(D-ribityl)lumazine. 5-Amino-6-(1-D-ribitylamino)uracil + L-3,4-Dihydroxybutan-2-one 4-phosphate <=> 6,7-Dimethyl-8-(D-ribityl)lumazine + 2 H2O + Orthophosphate (R04457, EC 2.5.1.78). Catalysed by 6,7-dimethyl-8-ribityllumazine synthase: ribH (K750_00165).
7. 6,7-Dimethyl-8-(D-ribityl)lumazine <=> Riboflavin. 2 6,7-Dimethyl-8-(D-ribityl)lumazine <=> Riboflavin + 5-Amino-6-(1-D-ribitylamino)uracil (R00066, EC 2.5.1.9). Catalysed by riboflavin synthase: K750_00255.
8. Riboflavin <=> FMN. ATP + Riboflavin <=> ADP + FMN (R00549, EC 2.7.1.26). Catalysed by riboflavin kinase / FMN adenylyltransferase: K750_03375.
9. FMN <=> FAD. ATP + FMN <=> Diphosphate + FAD (R00161, EC 2.7.7.2). Catalysed by riboflavin kinase / FMN adenylyltransferase: K750_03375.

Reaction sequence 38 (genes listed for only part of it)
1. alpha-D-Glucose <=> alpha-D-Glucose 6-phosphate. Reaction R01786 (K750_07110), as in step 1 of reaction sequence 25.
2. alpha-D-Glucose 6-phosphate <=> D-Fructose 6-phosphate. Reaction R13199 (pgi), as in step 9 of reaction sequence 32.
3. D-Fructose 6-phosphate <=> D-Fructose 1,6-bisphosphate. Reaction R00756 or R05805. No gene is listed for this step.
4. D-Fructose 1,6-bisphosphate <=> Glycerone phosphate + D-Glyceraldehyde 3-phosphate. Reaction R01068 (kbaY), as in step 5 of reaction sequence 31.
5. Glycerone phosphate <=> D-Glyceraldehyde 3-phosphate. Reaction R01015 (K750_07585), as in step 4 of reaction sequence 31.
6. D-Glyceraldehyde 3-phosphate <=> 3-Phospho-D-glyceroyl phosphate. Reaction R01061 (K750_01705, K750_04340), as in step 3 of reaction sequence 31.
7. 3-Phospho-D-glyceroyl phosphate <=> 3-Phospho-D-glycerate. Reaction R01512 (pgk), as in step 2 of reaction sequence 31.
8. 3-Phospho-D-glycerate <=> 2-Phospho-D-glycerate. 2-Phospho-D-glycerate <=> 3-Phospho-D-glycerate (R01518, EC 5.4.2.12). Catalysed by 2,3-bisphosphoglycerate-independent phosphoglycerate mutase: K750_06670.
9. 2-Phospho-D-glycerate <=> Phosphoenolpyruvate. 2-Phospho-D-glycerate <=> Phosphoenolpyruvate + H2O (R00658, EC 4.2.1.11). Catalysed by enolase 1/2/3: eno (K750_07775).
10. Phosphoenolpyruvate <=> Pyruvate. Reaction R00200. No gene is listed for this step.

Reaction sequence 39 (genes listed for only part of it)
1. D-Glyceraldehyde 3-phosphate + Pyruvate <=> 1-Deoxy-D-xylulose 5-phosphate. Pyruvate + D-Glyceraldehyde 3-phosphate <=> 1-Deoxy-D-xylulose 5-phosphate + CO2 (R05636, EC 2.2.1.7). Catalysed by 1-deoxy-D-xylulose-5-phosphate synthase: K750_10010.
2. 1-Deoxy-D-xylulose 5-phosphate <=> 2-C-Methyl-D-erythritol 4-phosphate. 2-C-Methyl-D-erythritol 4-phosphate + NADP+ <=> 1-Deoxy-D-xylulose 5-phosphate + NADPH + H+ (R05688, EC 1.1.1.267). Catalysed by 1-deoxy-D-xylulose-5-phosphate reductoisomerase: K750_07435.
3. 2-C-Methyl-D-erythritol 4-phosphate <=> 4-(Cytidine 5'-diphospho)-2-C-methyl-D-erythritol. 2-C-Methyl-D-erythritol 4-phosphate + CTP <=> 4-(Cytidine 5'-diphospho)-2-C-methyl-D-erythritol + Diphosphate (R05633, EC 2.7.7.60). Catalysed by 2-C-methyl-D-erythritol 4-phosphate cytidylyltransferase / 2-C-methyl-D-erythritol 2,4-cyclodiphosphate synthase: K750_03710.
4. 4-(Cytidine 5'-diphospho)-2-C-methyl-D-erythritol <=> 2-Phospho-4-(cytidine 5'-diphospho)-2-C-methyl-D-erythritol. 4-(Cytidine 5'-diphospho)-2-C-methyl-D-erythritol + ATP <=> 2-Phospho-4-(cytidine 5'-diphospho)-2-C-methyl-D-erythritol + ADP (R05634, EC 2.7.1.148). Catalysed by 4-diphosphocytidyl-2-C-methyl-D-erythritol kinase: K750_01240.
5. 2-Phospho-4-(cytidine 5'-diphospho)-2-C-methyl-D-erythritol <=> 2-C-Methyl-D-erythritol 2,4-cyclodiphosphate. 2-Phospho-4-(cytidine 5'-diphospho)-2-C-methyl-D-erythritol <=> 2-C-Methyl-D-erythritol 2,4-cyclodiphosphate + CMP (R05637, EC 4.6.1.12). Catalysed by 2-C-methyl-D-erythritol 4-phosphate cytidylyltransferase / 2-C-methyl-D-erythritol 2,4-cyclodiphosphate synthase: K750_03710.
6. 2-C-Methyl-D-erythritol 2,4-cyclodiphosphate <=> 1-Hydroxy-2-methyl-2-butenyl 4-diphosphate. 2-C-Methyl-D-erythritol 2,4-cyclodiphosphate + 2 Reduced ferredoxin <=> 1-Hydroxy-2-methyl-2-butenyl 4-diphosphate + H2O + 2 Oxidized ferredoxin (R08689, EC 1.17.7.1). Catalysed by (E)-4-hydroxy-3-methylbut-2-enyl-diphosphate synthase: K750_05425. Alternatively: 1-Hydroxy-2-methyl-2-butenyl 4-diphosphate + H2O + Oxidized flavodoxin <=> 2-C-Methyl-D-erythritol 2,4-cyclodiphosphate + Reduced flavodoxin (R10859, EC 1.17.7.3). Catalysed by (E)-4-hydroxy-3-methylbut-2-enyl-diphosphate synthase: K750_05425.
7. 1-Hydroxy-2-methyl-2-butenyl 4-diphosphate <=> Isopentenyl diphosphate. 1-Hydroxy-2-methyl-2-butenyl 4-diphosphate + 2 Reduced ferredoxin + 2 H+ <=> Isopentenyl diphosphate + 2 Oxidized ferredoxin + H2O (R05884, EC 1.17.7.4). Catalysed by 4-hydroxy-3-methylbut-2-en-1-yl diphosphate reductase: K750_06845.
8. Isopentenyl diphosphate <=> Dimethylallyl diphosphate. Reaction R01123. No gene is listed for this step.

Reaction sequence 40 (genes listed for only part of it)
1. Pyruvate <=> (S)-2-Acetolactate. Reaction R00226. No gene is listed for this step.
2. (S)-2-Acetolactate <=> 3-Hydroxy-3-methyl-2-oxobutanoic acid (R05071, EC 1.1.1.86). Catalysed by ketol-acid reductoisomerase: K750_10025.

Name of this pathway: Metabolic pathways - Helicobacter pylori UM037
KEGG pathway hpyi01100
